One subsystem of Gut microbiome atlas model msp_0011, a genome-scale metabolic model of Bacteroides thetaiotaomicron (metagenomic species pangenome msp_0011): 20 reactions.
The model file names no subsystems; reactions are grouped by the subsystem or pathway that their identifiers have in BiGG, VMH, KEGG or MetaCyc, so a group may be only a fragment of its pathway.

reaction | equation | compartment | EC | gene rule | PMID
D-Glucitol:NAD+ 2-oxidoreductase | NAD + Sorbitol ⇌ NADH + H+ + D-Fructose | cytosol | 1.1.1.14, 1.1.1.15 | - | -
Protein-N(pai)-phosphohistidine:sugar N(pai)-phosphotransferase | H+ + D-Fructose + Protein N-pros-phosphohistidine → D-fructose-1-phosphate + Protein histidine | cytosol | 2.7.1.69 | - | -
D-Fructose 1-phosphate D-glyceraldehyde-3-phosphate-lyase | D-fructose-1-phosphate → Glycerone-phosphate + D-Glyceraldehyde | cytosol | 4.1.2.13 | - | -
L-Fuculose-1-phosphate lactaldehyde-lyase | L-Fuculose1-phosphate ⇌ Glycerone-phosphate + L-Lactaldehyde | cytosol | 4.1.2.17 | - | -
L-Rhamnulose-1-phosphate lactaldehyde-lyase | L-Rhamnulose 1-phosphate ⇌ Glycerone-phosphate + L-Lactaldehyde | cytosol | 4.1.2.19 | - | -
ATP:D-glucose 6-phosphotransferase | ATP + D-Mannose → ADP + D-mannose-6-phosphate | cytosol | 2.7.1.1, 2.7.1.7 | - | -
D-Mannose 6-phosphate 1,6-phosphomutase | D-mannose-6-phosphate ⇌ D-Mannose1-phosphate | cytosol | 5.4.2.8 | - | -
GTP:alpha-D-mannose-1-phosphate guanylyltransferase | GTP + D-Mannose1-phosphate ⇌ PPi + GDP-mannose | cytosol | 2.7.7.13 | - | -
GDPmannose 4,6-hydro-lyase | GDP-mannose → H2O + GDP-4-dehydro-D-rhamnose | cytosol | 4.2.1.47 | - | -
GDP-6-deoxy-D-mannose:NAD+ 4-oxidoreductase | NADH + H+ + GDP-4-dehydro-D-rhamnose → NAD + GDP-D-rhamnose | cytosol | 1.1.1.187, 1.1.1.281 | - | -
GDP-6-deoxy-D-mannose:NADP+ 4-oxidoreductase | NADP + GDP-D-rhamnose ⇌ NADPH + H+ + GDP-4-dehydro-D-rhamnose | cytosol | 1.1.1.187, 1.1.1.281 | - | -
GDP-L-fucose:NADP+ 4-oxidoreductase (3,5-epimerizing) | NADPH + H+ + GDP-4-dehydro-D-rhamnose → NADP + GDP-L-fucose | cytosol | 1.1.1.271 | - | -
L-Rhamnose ketol-isomerase | L-Rhamnose ⇌ L-Rhamnulose | cytosol | 5.3.1.14 | - | -
ATP:L-rhamnulose 1-phosphotransferase | ATP + L-Rhamnulose ⇌ ADP + L-Rhamnulose 1-phosphate | cytosol | 2.7.1.5 | - | -
ATP:6-deoxy-L-galactose 1-phosphotransferase | ATP + L-Fucose ⇌ ADP + L-Fucose 1-phosphate | cytosol | 2.7.1.52 | - | -
L-Fucose ketol-isomerase | L-Fucose ⇌ L-Fuculose | cytosol | 5.3.1.25 | - | -
ATP:L-fuculose 1-phosphotransferase | ATP + L-Fuculose → ADP + L-Fuculose1-phosphate | cytosol | 2.7.1.51 | - | -
rxn02313 | NADPH + H+ + L-Sorbose 1P → NADP + Sorbitol 6-phosphate | cytosol | 1.1.1.- | - | -
L-Rhamnofuranose:NAD+ 1-oxidoreductase | NAD + L-Rhamnofuranose ⇌ NADH + H+ + L-Rhamno-1,4-lactone | cytosol | 1.1.1.173 | - | -
Protein-N(pai)-phosphohistidine:sugar N(pai)-phosphotransferase | H+ + D-Mannose + Protein N-pros-phosphohistidine → D-mannose-6-phosphate + Protein histidine | cytosol | 2.7.1.69 | - | -

Subsystem: Fructose and mannose metabolism